EMBL GEMs Anaerotignum lactatifermentans DSM 14214: Tyrosine, Tryptophan, and Phenylalanine Metabolism
Organism: Anaerotignum lactatifermentans DSM 14214
15 reactions and 24 genes.
The model file names no subsystems; reactions are grouped by the subsystem or pathway that their identifiers have in BiGG, VMH, KEGG or MetaCyc, so a group may be only a fragment of its pathway.

- D-Erythrose 4-phosphate + H2O + Phosphoenolpyruvate -> 2-Dehydro-3-deoxy-D-arabino-heptonate 7-phosphate + Phosphate in the cytosol. 3-deoxy-D-arabino-heptulosonate 7-phosphate synthetase (EC 2.5.1.54), encoded by aroF [WP_072850115_1].
- 2-Dehydro-3-deoxy-D-arabino-heptonate 7-phosphate -> 3-Dehydroquinate + Phosphate in the cytosol. 3-dehydroquinate synthase (EC 4.2.3.4), encoded by WP_072850111.1.
- 3-Dehydroquinate -> 3-Dehydroshikimate + H2O in the cytosol. 3-dehydroquinate dehydratase, irreversible (EC 4.2.1.10), encoded by WP_072850103.1.
- 3-Dehydroshikimate + H+ + NADPH <-> NADP+ + Shikimate in the cytosol. Shikimate dehydrogenase (EC 1.1.1.282), encoded by WP_072852710.1.
- ATP + Shikimate -> ADP + H+ + Shikimate 5-phosphate in the cytosol. Shikimate kinase (EC 2.7.1.71), no gene assigned.
- Phosphoenolpyruvate + Shikimate 5-phosphate <-> 5-O-(1-Carboxyvinyl)-3-phosphoshikimate + Phosphate in the cytosol. 3-phosphoshikimate 1-carboxyvinyltransferase (EC 2.5.1.19), encoded by WP_072850109.1.
- 5-O-(1-Carboxyvinyl)-3-phosphoshikimate -> Chorismate + Phosphate in the cytosol. Chorismate synthase (EC 4.2.3.5), encoded by WP_072850107.1.
- Chorismate -> Prephenate in the cytosol. Chorismate mutase (EC 5.4.99.5), encoded by INF29_RS09650 [WP_054329697_1] or WP_072850105.1 or aroF [WP_072850115_1].
- NAD+ + Prephenate -> 3-(4-Hydroxyphenyl)pyruvate + CO2 + NADH in the cytosol. Prephenate dehydrogenase (EC 1.3.1.12), encoded by WP_072850113.1.
- 2-Oxoglutarate + L-Tyrosine <-> 3-(4-Hydroxyphenyl)pyruvate + L-Glutamate in the cytosol. Tyrosine transaminase (EC 2.6.1.1, 2.6.1.5, 2.6.1.57), encoded by WP_072848831.1 or WP_072849675.1 or WP_072850065.1 or WP_072850101.1 or WP_072850239.1 or INF29_RS08575 [WP_072850419_1] or INF29_RS08060 [WP_072853175_1].
- 2-Oxoglutarate + L-Phenylalanine <-> L-Glutamate + Phenylpyruvate in the cytosol. Phenylalanine transaminase (EC 2.6.1.9), encoded by INF29_RS01705 [WP_072848178_1] or WP_072848831.1 or WP_072849675.1 or WP_072850065.1 or WP_072850101.1 or WP_072850239.1 or INF29_RS08575 [WP_072850419_1] or INF29_RS08060 [WP_072853175_1].
- CoA + Phenylpyruvate + Ferredoxin (oxidized form 4:2) <-> CO2 + H+ + Phenylacetyl-CoA + Ferredoxin (reduced form 4:2) in the cytosol. Indolepyruvate ferredoxin oxidoreductase (phenylpyvurate), encoded by (WP_072850970.1 and WP_072850974.1) or (WP_072853270.1 and WP_072853272.1 and INF29_RS11515 [WP_072853274_1] and INF29_RS11520 [WP_072853275_1]).
- CoA + Indolepyruvate + Ferredoxin (oxidized form 4:2) <-> CO2 + H+ + Ferredoxin (reduced form 4:2) + S-2-(indol-3-yl)acetyl-CoA in the cytosol. Indolepyruvate ferredoxin oxidoreductase, encoded by (WP_072850970.1 and WP_072850974.1) or (WP_072853270.1 and WP_072853272.1 and INF29_RS11515 [WP_072853274_1] and INF29_RS11520 [WP_072853275_1]).
- H+ + Prephenate -> CO2 + H2O + Phenylpyruvate in the cytosol. Prephenate dehydratase (EC 4.2.1.91), encoded by WP_072850105.1.
- Indole + L-Serine -> H2O + L-Tryptophan in the cytosol. Tryptophan synthase (indole) (EC 4.2.1.20), encoded by WP_072853375.1.

Genes: INF29_RS09650, WP_072850105.1, aroF, WP_072850107.1, WP_072850111.1, WP_072850103.1, WP_072850970.1, WP_072850974.1, WP_072853270.1, WP_072853272.1, INF29_RS11515, INF29_RS11520, INF29_RS01705, WP_072848831.1, WP_072849675.1, WP_072850065.1, WP_072850101.1, WP_072850239.1, INF29_RS08575, INF29_RS08060, WP_072850113.1, WP_072850109.1, WP_072852710.1, WP_072853375.1